Glycerolipid metabolism in Mesorhizobium ciceri ca181
Subsystem of EMBL GEMs Mesorhizobium ciceri ca181, a genome-scale metabolic model of Mesorhizobium ciceri ca181. It holds 3 reactions and 4 genes.
The model file names no subsystems; reactions are grouped by the subsystem or pathway that their identifiers have in BiGG, VMH, KEGG or MetaCyc, so a group may be only a fragment of its pathway.

reaction | equation | compartment | EC | gene rule | PMID
ALCD19y: Alcohol dehydrogenase  glycerol  NADP | D-Glyceraldehyde + H+ + NADPH -> Glycerol + NADP+ | cytosol | 1.1.1.72 | WP_029353956.1 or WP_029355881.1 | -
DHAK: Dihydroxyacetone kinase | ATP + Dihydroxyacetone -> ADP + Dihydroxyacetone phosphate + H+ | cytosol | 2.7.1.29 | WP_084831506.1 | -
GLYALDDr: D-Glyceraldehyde dehydrogenase | D-Glyceraldehyde + H2O + NAD+ -> (R)-Glycerate + 2 H+ + NADH | cytosol | 1.2.1.3 | WP_029347809.1 | -

Genes: WP_029353956.1, WP_029355881.1, WP_084831506.1, WP_029347809.1